Metabolic pathways - Anguilla anguilla (European eel) (part 11 of 13)
KEGG pathway aang01100
Organism: Anguilla anguilla (European eel) (Eukaryotes > Animals > Fishes > other Teleostei)
Genes are placed on KEGG's reference pathway by orthology. The organism may not use every step.

Further reactions
N-Acetyl-D-glucosamine 6-phosphate <=> D-Glucosamine 6-phosphate. N-Acetyl-D-glucosamine 6-phosphate + H2O <=> D-Glucosamine 6-phosphate + Acetate (R02059, EC 3.5.1.25). Catalysed by N-acetylglucosamine-6-phosphate deacetylase: amdhd2 (118217301).
cis-4-Hydroxy-D-proline <=> 1-Pyrroline-4-hydroxy-2-carboxylate. cis-4-Hydroxy-D-proline + Oxygen <=> 1-Pyrroline-4-hydroxy-2-carboxylate + Hydrogen peroxide (R04221, EC 1.4.3.3). Catalysed by D-amino-acid oxidase: 118207055.
3-(Methylthio)propanoate <=> 1,2-Dihydroxy-5-(methylthio)pent-1-en-3-one. 1,2-Dihydroxy-5-(methylthio)pent-1-en-3-one + Oxygen <=> 3-(Methylthio)propanoate + Formate + CO (R07363, EC 1.13.11.53). Catalysed by 1,2-dihydroxy-3-keto-5-methylthiopentene dioxygenase: adi1.
Ethylene oxide <=> Ethylene glycol. Ethylene oxide + H2O <=> Ethylene glycol (R05842, EC 3.3.2.10). Catalysed by soluble epoxide hydrolase / lipid-phosphate phosphatase: ephx2 (118209863).
Phytic acid <=> 1-Diphosinositol pentakisphosphate. ATP + Phytic acid <=> ADP + 1-Diphosinositol pentakisphosphate (R05799, EC 2.7.4.24). Catalysed by inositol-hexakisphosphate/diphosphoinositol-pentakisphosphate 1-kinase: ppip5k2 (118212641), 118215748, 118227055.
1-Diphosinositol pentakisphosphate <=> 1D-myo-Inositol 1,5-bis(diphosphate) 2,3,4,6-tetrakisphosphate. ATP + 1-Diphosinositol pentakisphosphate <=> ADP + 1D-myo-Inositol 1,5-bis(diphosphate) 2,3,4,6-tetrakisphosphate (R10548, EC 2.7.4.21). Catalysed by inositol-hexakisphosphate 5-kinase: ip6k2b (118208094), 118211076, ip6k1 (118211283).
Phytic acid <=> 5-PP-InsP5. ATP + Phytic acid <=> ADP + 5-PP-InsP5 (R09087, EC 2.7.4.21). Catalysed by inositol-hexakisphosphate 5-kinase: ip6k2b, 118211076, ip6k1.
5-PP-InsP5 <=> 1D-myo-Inositol 1,5-bis(diphosphate) 2,3,4,6-tetrakisphosphate. ATP + 5-PP-InsP5 <=> ADP + 1D-myo-Inositol 1,5-bis(diphosphate) 2,3,4,6-tetrakisphosphate (R08964, EC 2.7.4.24). Catalysed by inositol-hexakisphosphate/diphosphoinositol-pentakisphosphate 1-kinase: ppip5k2, 118215748, 118227055.
Calcidiol <=> Secalciferol. Calcidiol + 2 Reduced adrenal ferredoxin + 2 H+ + Oxygen <=> Secalciferol + 2 Oxidized adrenal ferredoxin + H2O (R09516, EC 1.14.15.16). Catalysed by vitamin D3 24-hydroxylase: cyp24a1 (118210803).
Calcitriol <=> Calcitetrol. Calcitriol + 2 Reduced adrenal ferredoxin + 2 H+ + Oxygen <=> Calcitetrol + 2 Oxidized adrenal ferredoxin + H2O (R09515, EC 1.14.15.16). Catalysed by vitamin D3 24-hydroxylase: cyp24a1.
1-Acylglycerol <=> 1-Acyl-sn-glycerol 3-phosphate. ATP + 1-Acylglycerol <=> ADP + 1-Acyl-sn-glycerol 3-phosphate (R02757, EC 2.7.1.94). Catalysed by acylglycerol kinase: agk (118219043).
1-Acylglycerol <=> 1,2-Diacyl-sn-glycerol. Acyl-CoA + 1-Acylglycerol <=> CoA + 1,2-Diacyl-sn-glycerol (R03755, EC 2.3.1.22). Catalysed by 2-acylglycerol O-acyltransferase 2: mogat3a (118224018), mogat2 (118235465).
1-Acylglycerol <=> 1,2-Diacyl-sn-glycerol. 2,3-Dehydroacyl-CoA + 1-Acylglycerol <=> CoA + 1,2-Diacyl-sn-glycerol (R03756, EC 2.3.1.22). Catalysed by 2-acylglycerol O-acyltransferase 2: mogat3a, mogat2.
Lactosylceramide <=> Globotriaosylceramide. H2O + Globotriaosylceramide <=> D-Galactose + Lactosylceramide (R05961, EC 3.2.1.22). Catalysed by alpha-galactosidase: gla.
Globotriaosylceramide <=> Globoside. H2O + Globoside <=> N-Acetyl-D-galactosamine + Globotriaosylceramide (R05963, EC 3.2.1.52). Catalysed by hexosaminidase: hexb, 118215567, 118227057.
Galactosylgloboside <=> Monosialylgalactosylgloboside. CMP-N-acetylneuraminate + Galactosylgloboside <=> CMP + Monosialylgalactosylgloboside (R05967, EC 2.4.3.2). Catalysed by beta-galactoside alpha-2,3-sialyltransferase (sialyltransferase 4A): 118233925; beta-galactoside alpha-2,3-sialyltransferase (sialyltransferase 4B): st3gal2, 118233090.
Monosialylgalactosylgloboside <=> V3(NeuAc)2-Gb5Cer. Monosialylgalactosylgloboside + CMP-N-acetylneuraminate <=> V3(NeuAc)2-Gb5Cer + CMP (R13175, EC 2.4.3.8). Catalysed by alpha-N-acetylneuraminate alpha-2,8-sialyltransferase (sialyltransferase 8A): st8sia1, 118231201.
GM3 <=> GM2. UDP-N-acetyl-D-galactosamine + GM3 <=> UDP + GM2 (R05939, EC 2.4.1.92). Catalysed by (N-Acetylneuraminyl)-galactosylglucosylceramide N-acetylgalactosaminyltransferase: 118207800, b4galnt1b (118211247).
GM2 <=> GM1. UDP-D-galactose + GM2 <=> UDP + GM1 (R05941, EC 2.4.1.62). Catalysed by ganglioside galactosyltransferase: b3galt4 (118208491).
GM1 <=> GD1a. CMP-N-acetylneuraminate + GM1 <=> CMP + GD1a (R05942, EC 2.4.3.2). Catalysed by beta-galactoside alpha-2,3-sialyltransferase (sialyltransferase 4A): 118233925; beta-galactoside alpha-2,3-sialyltransferase (sialyltransferase 4B): st3gal2, 118233090.
GD1a <=> GT1a. CMP-N-acetylneuraminate + GD1a <=> CMP + GT1a (R05943, EC 2.4.3.-). Catalysed by alpha-N-acetyl-neuraminate alpha-2,8-sialyltransferase (sialyltransferase 8E): st8sia5, 118237263.
GM2 <=> GM1. GM1 + H2O <=> GM2 + D-Galactose (R06010, EC 3.2.1.23). Catalysed by beta-galactosidase: glb1.
GM3 <=> GM2. GM2 + H2O <=> GM3 + N-Acetyl-D-galactosamine (R06004, EC 3.2.1.52). Catalysed by hexosaminidase: hexb, 118215567, 118227057.
GD3 <=> GD2. UDP-N-acetyl-D-galactosamine + GD3 <=> UDP + GD2 (R05946, EC 2.4.1.92). Catalysed by (N-Acetylneuraminyl)-galactosylglucosylceramide N-acetylgalactosaminyltransferase: 118207800, b4galnt1b.
GD2 <=> GD1b. UDP-D-galactose + GD2 <=> UDP + GD1b (R05948, EC 2.4.1.62). Catalysed by ganglioside galactosyltransferase: b3galt4.
GD1b <=> GT1b. CMP-N-acetylneuraminate + GD1b <=> CMP + GT1b (R05949, EC 2.4.3.2). Catalysed by beta-galactoside alpha-2,3-sialyltransferase (sialyltransferase 4A): 118233925; beta-galactoside alpha-2,3-sialyltransferase (sialyltransferase 4B): st3gal2, 118233090.
GT1b <=> GQ1b. CMP-N-acetylneuraminate + GT1b <=> CMP + GQ1b (R05950, EC 2.4.99.-). Catalysed by alpha-N-acetyl-neuraminate alpha-2,8-sialyltransferase (sialyltransferase 8E): st8sia5, 118237263.
GT3 <=> GT2. UDP-N-acetyl-D-galactosamine + GT3 <=> UDP + GT2 (R05952, EC 2.4.1.92). Catalysed by (N-Acetylneuraminyl)-galactosylglucosylceramide N-acetylgalactosaminyltransferase: 118207800, b4galnt1b.
GT2 <=> GT1c. UDP-D-galactose + GT2 <=> UDP + GT1c (R05953, EC 2.4.1.62). Catalysed by ganglioside galactosyltransferase: b3galt4.
Choline phosphate <=> Choline. Choline phosphate + H2O <=> Choline + Orthophosphate (R06871, EC 3.1.3.75). Catalysed by phosphoethanolamine/phosphocholine phosphatase: phospho1 (118216665), 118221039.
Phosphatidylethanolamine <=> Phosphatidate. Phosphatidylethanolamine + H2O <=> Ethanolamine + Phosphatidate (R02051, EC 3.1.4.4). Catalysed by phospholipase D1/2: si:ch211-168k14.2, 118223653, 118226286, pld1a, pld2; phospholipase D3/4: pld3, 118224790.
Phosphatidylethanolamine <=> Phosphatidylserine. Phosphatidylethanolamine + L-Serine <=> Phosphatidylserine + Ethanolamine (R07376, EC 2.7.8.29). Catalysed by phosphatidylserine synthase 2: ptdss2 (118215578).
CDP-diacylglycerol <=> Phosphatidylglycerophosphate. CDP-diacylglycerol + sn-Glycerol 3-phosphate <=> CMP + Phosphatidylglycerophosphate (R01801, EC 2.7.8.5). Catalysed by CDP-diacylglycerol---glycerol-3-phosphate 3-phosphatidyltransferase: 118221710.
CDP-diacylglycerol + Phosphatidylglycerol <=> Cardiolipin. Phosphatidylglycerol + CDP-diacylglycerol <=> Cardiolipin + CMP (R02030, EC 2.7.8.41). Catalysed by cardiolipin synthase (CMP-forming): crls1 (118213210).
D-Glucose 6-phosphate <=> D-Glucose. ATP + D-Glucose <=> ADP + D-Glucose 6-phosphate (R00299, EC 2.7.1.1, 2.7.1.2). Catalysed by hexokinase: hk2, 118217834, hkdc1, 118220727, 118235402; glucokinase: gck, 118212896.
D-Glucose 6-phosphate <=> D-Glucose. D-Glucose 6-phosphate + H2O <=> D-Glucose + Orthophosphate (R00303, EC 3.1.3.9). Catalysed by glucose-6-phosphatase: g6pc3, 118221209, g6pca.1, 118221882.
D-Glucose 6-phosphate <=> D-Fructose 6-phosphate (R00771, EC 5.3.1.9). Catalysed by glucose-6-phosphate isomerase: gpib, 118227042.
D-Glucose 6-phosphate <=> 1D-myo-Inositol 3-phosphate (R07324, EC 5.5.1.4). Catalysed by myo-inositol-1-phosphate synthase: 118226319.
D-Ornithine <=> 5-Amino-2-oxopentanoic acid. D-Ornithine + H2O + Oxygen <=> 5-Amino-2-oxopentanoic acid + Ammonia + Hydrogen peroxide (R02457, EC 1.4.3.3). Catalysed by D-amino-acid oxidase: 118207055.
Lactosylceramide <=> Glucosylceramide. Lactosylceramide + H2O <=> Glucosylceramide + D-Galactose (R03355, EC 3.2.1.23). Catalysed by beta-galactosidase: glb1.
Lactosylceramide <=> GA2. UDP-N-acetyl-D-galactosamine + Lactosylceramide <=> UDP + GA2 (R05938, EC 2.4.1.92). Catalysed by (N-Acetylneuraminyl)-galactosylglucosylceramide N-acetylgalactosaminyltransferase: 118207800, b4galnt1b.
GA2 <=> Asialo-GM1. UDP-D-galactose + GA2 <=> UDP + Asialo-GM1 (R05956, EC 2.4.1.62). Catalysed by ganglioside galactosyltransferase: b3galt4.
Asialo-GM1 <=> GM1b. CMP-N-acetylneuraminate + Asialo-GM1 <=> CMP + GM1b (R05957, EC 2.4.3.2). Catalysed by beta-galactoside alpha-2,3-sialyltransferase (sialyltransferase 4A): 118233925; beta-galactoside alpha-2,3-sialyltransferase (sialyltransferase 4B): st3gal2, 118233090.
GM1b <=> GD1c. CMP-N-acetylneuraminate + GM1b <=> CMP + GD1c (R05958). Catalysed by alpha-N-acetyl-neuraminate alpha-2,8-sialyltransferase (sialyltransferase 8E): st8sia5, 118237263.
Lactosylceramide <=> Lactosylceramide sulfate. 3'-Phosphoadenylyl sulfate + Lactosylceramide <=> Adenosine 3',5'-bisphosphate + Lactosylceramide sulfate (R12960, EC 2.8.2.11). Catalysed by galactosylceramide sulfotransferase: 118212355, gal3st1a.
Lactosylceramide sulfate <=> Gangliotriaosylceramide-II3 sulfate. UDP-N-acetyl-D-galactosamine + Lactosylceramide sulfate <=> UDP + Gangliotriaosylceramide-II3 sulfate (R12962, EC 2.4.1.92). Catalysed by (N-Acetylneuraminyl)-galactosylglucosylceramide N-acetylgalactosaminyltransferase: 118207800, b4galnt1b.
Lactosylceramide sulfate <=> Gangliotriaosylceramide-II3 sulfate. Gangliotriaosylceramide-II3 sulfate + H2O <=> Lactosylceramide sulfate + N-Acetyl-D-galactosamine (R12963, EC 3.2.1.52). Catalysed by hexosaminidase: hexb, 118215567, 118227057.
Lactosylceramide <=> Lactosylceramide sulfate. Lactosylceramide sulfate + H2O <=> Lactosylceramide + Sulfate (R12961, EC 3.1.6.8). Catalysed by arylsulfatase A: 118219394, arsa.
Glutathione <=> Cys-Gly. Glutathione + H2O <=> Cys-Gly + L-Glutamate (R00494, EC 3.4.19.13). Catalysed by gamma-glutamyltranspeptidase / glutathione hydrolase: si:ch73-337l15.2 (118206325), 118207276, 118224589; gamma-glutamyltranspeptidase / glutathione hydrolase / leukotriene-C4 hydrolase: ggt1a (118206561), 118213101, ggt5b (118213102).
Cys-Gly <=> Glycine + L-Cysteine. Cys-Gly + H2O <=> L-Cysteine + Glycine (R00899, EC 3.4.11.1, 3.4.11.2). Catalysed by leucyl aminopeptidase: zgc:152830 (118206469); aminopeptidase N: 118215612, anpepb.1 (118215613), 118227838, 118227839; cytosol aminopeptidase: lap3 (118226919).
Glutathione <=> (5-L-Glutamyl)-L-amino acid. Glutathione + L-Amino acid <=> Cys-Gly + (5-L-Glutamyl)-L-amino acid (R01262, EC 2.3.2.2). Catalysed by gamma-glutamyltranspeptidase / glutathione hydrolase: si:ch73-337l15.2, 118207276, 118224589; gamma-glutamyltranspeptidase / glutathione hydrolase / leukotriene-C4 hydrolase: ggt1a, 118213101, ggt5b.
(5-L-Glutamyl)-L-amino acid <=> 5-Oxoproline. (5-L-Glutamyl)-L-amino acid <=> 5-Oxoproline + L-Amino acid (R03749, EC 4.3.2.9). Catalysed by gamma-glutamylcyclotransferase: ggctb, ggcta.
Glutathione <=> R-S-Glutathione. RX + Glutathione <=> Halide + R-S-Glutathione (R03522, EC 2.5.1.18). Catalysed by glutathione S-transferase: gstt2 (118206843), 118207796, 118207797, gstt1b (118212792), mgst3b (118213628), 118217612, 118218686, 118231768, 118233362, 118233364, gstt1a (118237188); glutathione S-transferase kappa 1: 118229068; glutathione S-transferase P: 118228221; glutathione transferase: lancl1 (118224049).
R-S-Glutathione <=> R-S-Cysteinylglycine. R-S-Glutathione + H2O <=> R-S-Cysteinylglycine + L-Glutamate (R03916, EC 2.3.2.2). Catalysed by gamma-glutamyltranspeptidase / glutathione hydrolase: si:ch73-337l15.2, 118207276, 118224589; gamma-glutamyltranspeptidase / glutathione hydrolase / leukotriene-C4 hydrolase: ggt1a, 118213101, ggt5b.
R-S-Cysteinylglycine <=> S-Substituted L-cysteine. R-S-Cysteinylglycine + H2O <=> S-Substituted L-cysteine + Glycine (R04951, EC 3.4.11.1, 3.4.11.2). Catalysed by leucyl aminopeptidase: zgc:152830; aminopeptidase N: 118215612, anpepb.1, 118227838, 118227839; cytosol aminopeptidase: lap3.
S-Substituted L-cysteine <=> S-Substituted N-acetyl-L-cysteine. Acetyl-CoA + S-Substituted L-cysteine <=> CoA + S-Substituted N-acetyl-L-cysteine (R04950, EC 2.3.1.80). Catalysed by N-acetyltransferase 8: 118210912, 118227525, 118231241.
Glutathione disulfide <=> Glutathione. 2 Glutathione + NADP+ <=> Glutathione disulfide + NADPH + H+ (R00115, EC 1.8.1.7). Catalysed by glutathione reductase (NADPH): gsr (118231736).
Glutathione <=> 5-Oxoproline + Cys-Gly. Glutathione <=> Cys-Gly + 5-Oxoproline (R11861, EC 4.3.2.7). Catalysed by glutathione-specific gamma-glutamylcyclotransferase: chac2 (118221160), 118223262, 118229633.
Glutathione disulfide <=> Glutathione. Hydrogen peroxide + 2 Glutathione <=> Glutathione disulfide + 2 H2O (R00274, EC 1.11.1.9). Catalysed by glutathione peroxidase: gpx2 (118207559), 118208198, 118211156, gpx9 (118221531), gpx7 (118225497), gpx8 (118237218).
Glutathione disulfide <=> Glutathione. Insulin + 2 Glutathione <=> Reduced insulin + Glutathione disulfide (R02824, EC 1.8.4.2). Catalysed by protein-disulfide reductase (glutathione): txndc12 (118228783).
Glutathione disulfide <=> Glutathione. Lipid hydroperoxide + 2 Glutathione <=> Lipid + Glutathione disulfide + 2 H2O (R03167, EC 1.11.1.12). Catalysed by phospholipid-hydroperoxide glutathione peroxidase: gpx4a (118224614), gpx4b (118230010).
Glutathione disulfide <=> Glutathione. Protein dithiol + Glutathione disulfide <=> Protein disulfide + 2 Glutathione (R03915, EC 1.8.4.2). Catalysed by protein-disulfide reductase (glutathione): txndc12.
Glutathione disulfide <=> Glutathione. 2 Glutathione + ROOH <=> Glutathione disulfide + H2O + ROH (R12578, EC 1.11.1.27). Catalysed by peroxiredoxin 6: prdx6.
Lc4Cer <=> 3'-isoLM1. CMP-N-acetylneuraminate + Lc4Cer <=> CMP + 3'-isoLM1 (R06153, EC 2.4.3.6). Catalysed by N-acetyllactosaminide alpha-2,3-sialyltransferase (sialyltransferase 6): st3gal3a (118225345), st3gal3b (118229359); beta-galactoside alpha-2,3-sialyltransferase (sialyltransferase 4C): st3gal4 (118210124), 118235090.
Paragloboside <=> nLc5Cer. UDP-N-acetyl-D-glucosamine + Paragloboside <=> UDP + nLc5Cer (R05975, EC 2.4.1.149). Catalysed by N-acetyllactosaminide beta-1,3-N-acetylglucosaminyltransferase: b3gnt2b (118217879), b3gnt2a (118221526), 118222861, 118235173; beta-1,3-N-acetylglucosaminyltransferase 3: 118226430.
nLc5Cer <=> nLc6Cer. UDP-D-galactose + nLc5Cer <=> UDP + nLc6Cer (R06033, EC 2.4.1.-). Catalysed by beta-1,4-galactosyltransferase 1: 118227568, b4galt1l; beta-1,4-galactosyltransferase 3: si:dkey-199f5.8, 118208303, b4galt3; beta-1,4-galactosyltransferase 4: b4galt4.
IV2Fuc-nLc4Cer <=> III3,IV2Fuc-nLc4Cer. GDP-L-fucose + IV2Fuc-nLc4Cer <=> GDP + III3,IV2Fuc-nLc4Cer (R06095, EC 2.4.1.152, 2.4.1.-). Catalysed by 4-galactosyl-N-acetylglucosaminide 3-alpha-L-fucosyltransferase: fut9a (118220399), 118229305, 118229916, 118229917, 118229919, 118230399; galactoside alpha-1,3-fucosyltransferase 4: 118210074.
Paragloboside <=> III3Fuc-nLc4Cer. GDP-L-fucose + Paragloboside <=> GDP + III3Fuc-nLc4Cer (R06025, EC 2.4.1.152, 2.4.1.-). Catalysed by 4-galactosyl-N-acetylglucosaminide 3-alpha-L-fucosyltransferase: fut9a, 118229305, 118229916, 118229917, 118229919, 118230399; galactoside alpha-1,3-fucosyltransferase 4: 118210074.
L-Fucose <=> L-Fucono-1,5-lactone. L-Fucose + NAD+ <=> L-Fucono-1,5-lactone + NADH + H+ (R08926, EC 1.1.1.122). Catalysed by D-threo-aldose 1-dehydrogenase: hsd17b14.
Dolichyl diphosphate <=> Dolichyl phosphate. Dolichyl diphosphate + H2O <=> Dolichyl phosphate + Orthophosphate (R01004, EC 3.6.1.43). Catalysed by dolichyldiphosphatase: dolpp1 (118212249).
Peptide <=> L-Proline. Peptide + H2O <=> L-Proline + Peptide (R00135, EC 3.4.11.5). Catalysed by cytosol aminopeptidase: lap3.
Pyridoxal <=> Pyridoxal phosphate. Pyridoxal phosphate + H2O <=> Pyridoxal + Orthophosphate (R00173, EC 3.1.3.74). Catalysed by pyridoxal phosphatase: 118206758, pdxp; pyridoxal phosphate phosphatase PHOSPHO2: phospho2.
P1,P3-Bis(5'-adenosyl) triphosphate <=> ADP. P1,P3-Bis(5'-adenosyl) triphosphate + H2O <=> ADP + AMP (R00187, EC 3.6.1.29). Catalysed by bis(5'-adenosyl)-triphosphatase: fhit (118211851); ectonucleotide pyrophosphatase/phosphodiesterase family member 4: enpp4 (118229973).
4-Hydroxy-2-oxoglutarate <=> Glyoxylate. 4-Hydroxy-2-oxoglutarate <=> Pyruvate + Glyoxylate (R00470, EC 4.1.3.16). Catalysed by 4-hydroxy-2-oxoglutarate aldolase: hoga1.
L-Asparagine <=> L-Aspartate. L-Asparagine + H2O <=> L-Aspartate + Ammonia (R00485, EC 3.5.1.1). Catalysed by L-asparaginase / beta-aspartyl-peptidase: si:dkey-103j14.5 (118217636), asrgl1 (118218411).
L-Asparagine <=> L-Aspartate. ATP + L-Aspartate + L-Glutamine + H2O <=> AMP + Diphosphate + L-Asparagine + L-Glutamate (R00578, EC 6.3.5.4). Catalysed by asparagine synthase (glutamine-hydrolysing): asns (118233962).
ITP <=> IDP. ITP + H2O <=> IDP + Orthophosphate (R00719, EC 3.6.1.5). Catalysed by apyrase: entpd3, entpd1, entpd8.
IDP <=> IMP. IDP + H2O <=> IMP + Orthophosphate (R00961, EC 3.6.1.5, 3.6.1.6, 3.6.1.64). Catalysed by apyrase: entpd3, entpd1, entpd8; ectonucleoside triphosphate diphosphohydrolase 5/6: entpd5a, 118217617, 118218325, 118230418; soluble calcium-activated nucleotidase 1: cant1a, 118221485; ectonucleoside triphosphate diphosphohydrolase 4: entpd4; U8 snoRNA-decapping enzyme: zgc:103759 (118211242).
ITP <=> IMP. ITP + H2O <=> IMP + Diphosphate (R00720, EC 3.6.1.66). Catalysed by XTP/dITP diphosphohydrolase: itpa.
ITP <=> IDP. ATP + IDP <=> ADP + ITP (R00722, EC 2.7.4.6). Catalysed by nucleoside-diphosphate kinase: nme7, 118217190, nme3, 118217333, 118220294, nme2a, nme6; adenylate/nucleoside-diphosphate kinase: ak9.
Ethanol <=> Acetaldehyde. Ethanol + NADP+ <=> Acetaldehyde + NADPH + H+ (R00746, EC 1.1.1.2). Catalysed by alcohol dehydrogenase (NADP+): akr1a1a, akr1a1b.
Ethanol <=> Acetaldehyde. Ethanol + NAD+ <=> Acetaldehyde + NADH + H+ (R00754, EC 1.1.1.1). Catalysed by S-(hydroxymethyl)glutathione dehydrogenase / alcohol dehydrogenase: 118226781, 118226782, 118228226.
D-Sorbitol <=> D-Fructose. D-Sorbitol + NAD+ <=> D-Fructose + NADH + H+ (R00875, EC 1.1.1.14). Catalysed by L-iditol 2-dehydrogenase: sord.
beta-Alanyl-L-arginine <=> beta-Alanine. ATP + L-Arginine + beta-Alanine <=> ADP + Orthophosphate + beta-Alanyl-L-arginine (R00912, EC 6.3.2.11). Catalysed by carnosine synthase: 118231339.
P1,P4-Bis(5'-uridyl) tetraphosphate <=> UTP. P1,P4-Bis(5'-uridyl) tetraphosphate + H2O <=> UTP + UMP (R00969, EC 3.6.1.17). Catalysed by bis(5'-nucleosidyl)-tetraphosphatase: nudt2.
Dolichyl phosphate D-mannose <=> GDP-mannose + Dolichyl phosphate. GDP-mannose + Dolichyl phosphate <=> GDP + Dolichyl phosphate D-mannose (R01009, EC 2.4.1.83). Catalysed by dolichol-phosphate mannosyltransferase: dpm1 (118207815); dolichol phosphate-mannose biosynthesis regulatory protein: dpm2.
D-Ribose <=> D-Ribose 5-phosphate. ATP + D-Ribose <=> ADP + D-Ribose 5-phosphate (R01051, EC 2.7.1.15). Catalysed by ribokinase: rbks (118220484).
ADP-ribose <=> D-Ribose 5-phosphate. ADP-ribose + H2O <=> AMP + D-Ribose 5-phosphate (R01054, EC 3.6.1.13, 3.6.1.53). Catalysed by manganese-dependent ADP-ribose/CDP-alcohol diphosphatase: adprm (118220164); ADP-ribose diphosphatase / 8-oxo-dGDP phosphatase / ADP-D-ribose pyrophosphorylase: nudt5 (118231645); ADP-ribose diphosphatase: nudt9 (118216744).
Histamine <=> L-Histidine. L-Histidine <=> Histamine + CO2 (R01167, EC 4.1.1.22). Catalysed by histidine decarboxylase: hdc (118215589).
P1,P4-Bis(5'-guanosyl) tetraphosphate <=> GTP. P1,P4-Bis(5'-guanosyl) tetraphosphate + H2O <=> GTP + GMP (R01232, EC 3.6.1.17). Catalysed by bis(5'-nucleosidyl)-tetraphosphatase: nudt2.
2-Oxosuccinamate <=> Oxaloacetate. 2-Oxosuccinamate + H2O <=> Oxaloacetate + Ammonia (R00348, EC 3.5.1.3). Catalysed by omega-amidase: nit2.
Acyl-[acyl-carrier protein] <=> trans-2,3-Dehydroacyl-[acyl-carrier protein]. Acyl-[acyl-carrier protein] + NADP+ <=> trans-2,3-Dehydroacyl-[acyl-carrier protein] + NADPH + H+ (R01404, EC 1.3.1.-). Catalysed by fatty acid synthase, animal type: fasn; mitochondrial enoyl-[acyl-carrier protein] reductase / trans-2-enoyl-CoA reductase: mecr, 118230390.
D-Xylose <=> D-Xylonolactone. D-Xylose + NADP+ <=> D-Xylonolactone + NADPH + H+ (R01430, EC 1.1.1.179). Catalysed by dihydrodiol dehydrogenase / D-xylose 1-dehydrogenase (NADP): dhdh.2 (118227383), 118227384, 118227424.
D-Xylose <=> Xylitol. Xylitol + NADP+ <=> D-Xylose + NADPH + H+ (R01431, EC 1.1.1.21). Catalysed by aldehyde reductase: 118232186, 118232188.
D-Xylose <=> D-Xylulose (R01432, EC 5.3.1.5). Catalysed by xylose isomerase: 118232201.
Cob(I)alamin <=> Cobamide coenzyme. ATP + Cob(I)alamin <=> Triphosphate + Cobamide coenzyme (R01492, EC 2.5.1.17). Catalysed by cob(I)alamin adenosyltransferase: mmab.
Deoxycytidine <=> dCMP. dCMP + H2O <=> Deoxycytidine + Orthophosphate (R01664, EC 3.1.3.5, 3.1.3.89). Catalysed by 5'-nucleotidase: 118206924, 118212972, 118215249, nt5c2a, 118219896, nt5c2b, 118230773, 118233332, nt5c1aa; 5'-deoxynucleotidase: hddc2; 5'-nucleotidase: nt5e, 118232105.
Deoxycytidine <=> dCMP. ATP + Deoxycytidine <=> ADP + dCMP (R01666, EC 2.7.1.74). Catalysed by deoxycitidine/deoxyadenosine/deoxyguanosine kinase: dguok, dck, zgc:110540.
Butanoic acid <=> Butanoyl-CoA. ATP + Butanoic acid + CoA <=> AMP + Diphosphate + Butanoyl-CoA (R01176, EC 6.2.1.2). Catalysed by medium-chain acyl-CoA synthetase: acsm3 (118220180).
Pyridoxal <=> 4-Pyridoxate. Pyridoxal + Oxygen + H2O <=> 4-Pyridoxate + Hydrogen peroxide (R01709, EC 1.2.3.1). Catalysed by aldehyde oxidase: aox6, aox5.
Pyridoxal <=> Pyridoxamine. Pyridoxamine + H2O + Oxygen <=> Pyridoxal + Ammonia + Hydrogen peroxide (R01710, EC 1.4.3.5). Catalysed by pyridoxamine 5'-phosphate oxidase: pnpo.
Pyridoxal <=> Pyridoxine. Pyridoxine + Oxygen <=> Pyridoxal + Hydrogen peroxide (R01711, EC 1.4.3.5). Catalysed by pyridoxamine 5'-phosphate oxidase: pnpo.
(R)-S-Lactoylglutathione <=> (R)-Lactate. (R)-S-Lactoylglutathione + H2O <=> Glutathione + (R)-Lactate (R01736, EC 3.1.2.6). Catalysed by hydroxyacylglutathione hydrolase: hagh (118216512).
D-Sorbitol <=> alpha-D-Glucose. D-Sorbitol + NADP+ <=> alpha-D-Glucose + NADPH + H+ (R01787, EC 1.1.1.21). Catalysed by aldehyde reductase: 118232186, 118232188.
Sedoheptulose <=> Sedoheptulose 7-phosphate. ATP + Sedoheptulose <=> ADP + Sedoheptulose 7-phosphate (R01844, EC 2.7.1.14). Catalysed by sedoheptulokinase: shpk (118234874).
D-Glucosamine <=> D-Glucosamine 6-phosphate. ATP + D-Glucosamine <=> ADP + D-Glucosamine 6-phosphate (R01961, EC 2.7.1.1). Catalysed by hexokinase: hk2, 118217834, hkdc1, 118220727, 118235402.
Histamine <=> Imidazole-4-acetaldehyde. Histamine + Oxygen + H2O <=> Imidazole-4-acetaldehyde + Ammonia + Hydrogen peroxide (R02150, EC 1.4.3.22). Catalysed by diamine oxidase: aoc1.
Imidazole-4-acetaldehyde <=> Imidazole-4-acetate. Imidazole-4-acetaldehyde + NAD+ + H2O <=> Imidazole-4-acetate + NADH + H+ (R04065, EC 1.2.1.3). Catalysed by aldehyde dehydrogenase (NAD+): 118206355, 118209883, 118209884, aldh16a1, 118235782, 118235783; aldehyde dehydrogenase family 9 member A1: aldh9a1a.1; aldehyde dehydrogenase family 7 member A1: aldh7a1.
Histamine <=> N-Methylhistamine. S-Adenosyl-L-methionine + Histamine <=> S-Adenosyl-L-homocysteine + N-Methylhistamine (R02155, EC 2.1.1.8). Catalysed by histamine N-methyltransferase: hnmt (118213670), 118223933.
N-Methylhistamine <=> Methylimidazole acetaldehyde. N-Methylhistamine + H2O + Oxygen <=> Methylimidazole acetaldehyde + Ammonia + Hydrogen peroxide (R04674, EC 1.4.3.22, 1.4.3.4). Catalysed by monoamine oxidase: si:ch211-127i16.2, 118214289, 118222203, 118222637; diamine oxidase: aoc1.
Methylimidazole acetaldehyde <=> Methylimidazoleacetic acid. Methylimidazole acetaldehyde + NAD+ + H2O <=> Methylimidazoleacetic acid + NADH + H+ (R04996, EC 1.2.1.5). Catalysed by aldehyde dehydrogenase (NAD(P)+): aldh3b1, aldh3b4.
5alpha-Pregnane-3,20-dione <=> Progesterone. 5alpha-Pregnane-3,20-dione + NADP+ <=> Progesterone + NADPH + H+ (R02208, EC 1.3.1.22). Catalysed by 3-oxo-5-alpha-steroid 4-dehydrogenase 1: srd5a1; 3-oxo-5-alpha-steroid 4-dehydrogenase 2: srd5a2b, srd5a2a; 3-oxo-5-alpha-steroid 4-dehydrogenase 3 / polyprenol reductase: srd5a3.
Prostaglandin H2 <=> Prostaglandin G2. Prostaglandin H2 + Acceptor + H2O <=> Prostaglandin G2 + Reduced acceptor (R00073, EC 1.14.99.1). Catalysed by prostaglandin-endoperoxide synthase 1: 118213010; prostaglandin-endoperoxide synthase 2: ptgs2b (118224852), ptgs2a (118230093).
Prostaglandin G2 <=> Arachidonate. Arachidonate + 2 Oxygen <=> Prostaglandin G2 (R01590, EC 1.14.99.1). Catalysed by prostaglandin-endoperoxide synthase 1: 118213010; prostaglandin-endoperoxide synthase 2: ptgs2b, ptgs2a.
Arachidonate <=> Phosphatidylcholine. Phosphatidylcholine + H2O <=> 1-Acyl-sn-glycero-3-phosphocholine + Arachidonate (R01317, EC 3.1.1.4). Catalysed by secretory phospholipase A2: 118206214, proca1, pla2g3, 118213221, zgc:92162, pla2g12b, 118221580, 118221669, pla2g12a, pla2g1b, 118237578, 118237579; phospholipase B1, membrane-associated: 118222237, si:dkey-177p2.18, 118228831; cytosolic phospholipase A2: pla2g4ab, pla2g4aa, 118233574, 118233579; calcium-independent phospholipase A2: pla2g6; HRAS-like suppressor 3: plaat1l, 118223241, 118223242.
Arachidonate <=> 12(S)-HPETE. Arachidonate + Oxygen <=> 12(S)-HPETE (R01596, EC 1.13.11.31). Catalysed by arachidonate 12-lipoxygenase: alox12 (118223344).
14,15-EET <=> 14,15-DHET. 14,15-EET + H2O <=> 14,15-DHET (R07108, EC 3.3.2.10). Catalysed by soluble epoxide hydrolase / lipid-phosphate phosphatase: ephx2.
11,12-EET <=> 11,12-DHET. 11,12-EET + H2O <=> 11,12-DHET (R07109, EC 3.3.2.10). Catalysed by soluble epoxide hydrolase / lipid-phosphate phosphatase: ephx2.
8,9-EET <=> 8,9-DHET. 8,9-EET + H2O <=> 8,9-DHET (R07110, EC 3.3.2.10). Catalysed by soluble epoxide hydrolase / lipid-phosphate phosphatase: ephx2.
5,6-EET <=> 5,6-DHET. 5,6-EET + H2O <=> 5,6-DHET (R07111, EC 3.3.2.10). Catalysed by soluble epoxide hydrolase / lipid-phosphate phosphatase: ephx2.
Prostaglandin H2 <=> Prostaglandin I2 (R02267, EC 5.3.99.4). Catalysed by prostacyclin synthase: ptgis (118207232), 118211429.
Prostaglandin D2 <=> Prostaglandin H2. Prostaglandin H2 <=> Prostaglandin D2 (R02266, EC 5.3.99.2). Catalysed by prostaglandin-H2 D-isomerase: zgc:153704 (118234847).
Thromboxane A2 <=> Prostaglandin H2. Prostaglandin H2 <=> Thromboxane A2 (R02268, EC 5.3.99.5). Catalysed by thromboxane-A synthase: tbxas1 (118232036).
Nicotinamide-beta-riboside <=> Nicotinamide. Nicotinamide-beta-riboside + Orthophosphate <=> Nicotinamide + alpha-D-Ribose 1-phosphate (R02294, EC 2.4.2.1). Catalysed by purine-nucleoside phosphorylase: pnp4a, pnp4b, pnp6, 118234032.
Nicotinamide-beta-riboside <=> Nicotinamide D-ribonucleotide. Nicotinamide D-ribonucleotide + H2O <=> Nicotinamide-beta-riboside + Orthophosphate (R02323, EC 3.1.3.5). Catalysed by 5'-nucleotidase: 118206924, 118212972, 118215249, nt5c2a, 118219896, nt5c2b, 118230773, 118233332, nt5c1aa; 5'-nucleotidase: nt5e, 118232105.
Nicotinamide D-ribonucleotide <=> NAD+. NAD+ + H2O <=> AMP + Nicotinamide D-ribonucleotide (R00103, EC 3.6.1.22, 3.6.1.9). Catalysed by ectonucleotide pyrophosphatase/phosphodiesterase family member 1/3: 118209699, enpp1; NAD+ diphosphatase: nudt12, nudt13.
Nicotinamide D-ribonucleotide <=> NAD+. ATP + Nicotinamide D-ribonucleotide <=> Diphosphate + NAD+ (R00137, EC 2.7.7.1, 2.7.7.18). Catalysed by nicotinamide mononucleotide adenylyltransferase: nmnat1, nmnat2, nmnat3.
Nicotinamide D-ribonucleotide <=> Nicotinamide. Nicotinamide D-ribonucleotide + Diphosphate <=> Nicotinamide + 5-Phospho-alpha-D-ribose 1-diphosphate (R01271, EC 2.4.2.12). Catalysed by nicotinamide phosphoribosyltransferase: nampt2 (118211552), 118219008, nampt1 (118231476).
Nicotinamide-beta-riboside <=> Nicotinamide D-ribonucleotide. ATP + Nicotinamide-beta-riboside <=> ADP + Nicotinamide D-ribonucleotide (R02324, EC 2.7.1.22). Catalysed by nicotinamide/nicotinate riboside kinase: 118215462, mibp, mibp2, nmrk1.
Bilirubin <=> Bilirubin beta-diglucuronide. 2 UDP-glucuronate + Bilirubin <=> 2 UDP + Bilirubin beta-diglucuronide (R02389, EC 2.4.1.17). Catalysed by glucuronosyltransferase: ugt5e1, 118213040, 118214724, 118214725, 118215312, 118215445, 118219474, 118223643, 118227637, 118227638, 118227639.
Bilirubin <=> Biliverdin. Bilirubin + NAD+ <=> Biliverdin + NADH + H+ (R02391, EC 1.3.1.24). Catalysed by biliverdin reductase: blvra (118234043); biliverdin reductase / flavin reductase: blvrb (118209415).
Bilirubin <=> Biliverdin. Bilirubin + NADP+ <=> Biliverdin + NADPH + H+ (R02393, EC 1.3.1.24). Catalysed by biliverdin reductase: blvra; biliverdin reductase / flavin reductase: blvrb.
Cysteamine <=> Hypotaurine. Cysteamine + Oxygen <=> Hypotaurine (R02467, EC 1.13.11.19). Catalysed by cysteamine dioxygenase: adob (118218263), adoa (118219457).
Deoxycytidine <=> Deoxyuridine. Deoxycytidine + H2O <=> Deoxyuridine + Ammonia (R02485, EC 3.5.4.5). Catalysed by cytidine deaminase: cdaa, 118211348.
Deoxyuridine <=> dUMP. ATP + Deoxyuridine <=> ADP + dUMP (R02099, EC 2.7.1.21). Catalysed by thymidine kinase: tk2, 118216842, tk1.
